One subsystem of Gluconobacter oxydans 621H SEED model (ModelSEED/ProjectNotebooks), a genome-scale metabolic model of Gluconobacter oxydans 621H: 9 reactions and 8 genes.

1. 5-methyltetrahydrofolate:NAD+ oxidoreductase, EC 1.5.1.20
   NAD + 5-Methyltetrahydrofolate <-> NADH + H+ + 5-10-Methylenetetrahydrofolate  (cytosol)
   Genes: peg.2143

2. 5-methyltetrahydrofolate:NADP+ oxidoreductase, EC 1.5.1.20
   NADP + 5-Methyltetrahydrofolate <-> NADPH + H+ + 5-10-Methylenetetrahydrofolate  (cytosol)
   Genes: peg.2143

3. S-Adenosyl-L-homocysteine hydrolase, EC 3.3.1.1
   H2O + S-Adenosyl-homocysteine <-> Homocysteine + Adenosine  (cytosol)
   Genes: peg.1048

4. L-Homoserine:NADP+ oxidoreductase, EC 1.1.1.3
   NADP + L-Homoserine <-> NADPH + H+ + L-Aspartate4-semialdehyde  (cytosol)
   Genes: peg.1460

5. serine O-acetyltransferase, EC 2.3.1.30
   Acetyl-CoA + L-Serine -> CoA + O-Acetyl-L-serine  (cytosol)
   Genes: peg.725

6. O3-Acetyl-L-serine acetate-lyase (adding hydrogen sulfide), EC 2.5.1.47
   H2S + O-Acetyl-L-serine -> Acetate + H+ + L-Cysteine  (cytosol)
   Genes: peg.1543 or peg.638

7. cysteine synthase (Thiosulfate), EC 4.2.99.8
   H2S2O3 + O-Acetyl-L-serine + trdrd <-> Acetate + Sulfite + L-Cysteine + trdox  (cytosol)
   Genes: peg.1543 or peg.638

8. ATP:L-homoserine O-phosphotransferase, EC 2.7.1.39
   ATP + L-Homoserine <-> ADP + O-Phospho-L-homoserine  (cytosol)
   Genes: peg.169

9. ATP:L-methione S-adenosyltransferase, EC 2.5.1.6
   H2O + ATP + L-Methionine -> Phosphate + PPi + S-Adenosyl-L-methionine  (cytosol)
   Genes: peg.841

Subsystem: Methionine Biosynthesis